A KEGG organism pathway
Organism: Escherichia coli O25b:K100:H4-ST131 EC958 (UPEC) (Prokaryotes > Bacteria > Enterobacteria > Escherichia)
Genes are placed on KEGG's reference pathway by orthology. The organism may not use every step.

Reactions
Benzoyl phosphate => Benzoate. Benzoyl phosphate + H2O <=> Benzoate + Orthophosphate (R01421, EC 3.6.1.7). Catalysed by acylphosphatase: EC958_1173.
Phenol => 4-Hydroxybenzoate. 4-Hydroxybenzoate <=> Phenol + CO2 (R01238, EC 4.1.1.61). Catalysed by flavin prenyltransferase: ubiX (EC958_2646).
3-Hydroxy-5-oxohexanoate => 3-Hydroxy-5-oxohexanoyl-CoA. 3-Hydroxy-5-oxohexanoate + Acetyl-CoA <=> 3-Hydroxy-5-oxohexanoyl-CoA + Acetate (R07832, EC 2.8.3.8). Catalysed by acetate CoA/acetoacetate CoA-transferase alpha subunit: atoD (EC958_2558); acetate CoA/acetoacetate CoA-transferase beta subunit: atoA (EC958_2559); acetate CoA-transferase: ydiF (EC958_1914).

The pathway described above: Aminobenzoate degradation - Escherichia coli O25b:K100:H4-ST131 EC958 (UPEC)
KEGG pathway ecos00627
Class: Metabolism > Xenobiotics biodegradation and metabolism
